2702.165 (emmamglass/bacterialvaginosis_interactions): Riboflavin metabolism
Organism: Gardnerella vaginalis
5 reactions and 4 genes.
The model file names no subsystems; reactions are grouped by the subsystem or pathway that their identifiers have in BiGG, VMH, KEGG or MetaCyc, so a group may be only a fragment of its pathway.
Gene identifiers with a prefix, such as clt:CM240_0372, appear to be sequence matches in KEGG and can belong to other species.

1. 5-amino-6-(5-phosphoribitylamino)uracil phosphatase (rxn31834_c), EC 3.1.3.-, 3.1.3.104
   5-Amino-6--5-phosphoribitylaminouracil + H2O -> 4--1-D-Ribitylamino-5-aminouracil + Phosphate  (cytosol)
   Genes: clt:CM240_0372

2. FAD nucleotidohydrolase (rxn00121_c), EC 3.6.1.18, 3.6.1.9
   FAD + H2O -> FMN + AMP + 2 H+  (cytosol)

3. ATP:riboflavin 5'-phosphotransferase (rxn32424_c), EC 2.7.1.26
   Riboflavin + ATP <-> FMN + ADP  (cytosol)
   Genes: sbr:SY1_23010 or gvg:HMPREF0421_20346 or pra:PALO_10240

4. ATP:FMN adenylyltransferase (rxn33129_c), EC 2.7.7.2
   ATP + FMN -> FAD + PPi  (cytosol)
   Genes: sbr:SY1_23010 or gvg:HMPREF0421_20346

5. Fmn Hydrolase (rxn38689_c), EC 3.1.3.-, 3.1.3.102, 3.1.3.2
   H2O + FMN -> Phosphate + H+ + Riboflavin  (cytosol)
   Genes: pra:PALO_10240